A KEGG organism pathway
Organism: Pseudomonas sp. NBB (Prokaryotes > Bacteria > other Gammaproteobacteria > Pseudomonas)
Genes are placed on KEGG's reference pathway by orthology. The organism may not use every step.
Only part of this genome's gene assignments is listed here.

Reaction sequence 1 (genes listed for only part of it):
1) 5-Phospho-alpha-D-ribose 1-diphosphate <=> 1-(5-Phospho-D-ribosyl)-ATP. Reaction R01071.
2) 1-(5-Phospho-D-ribosyl)-ATP => Phosphoribosyl-AMP. Reaction R04035.
3) Phosphoribosyl-AMP => 5-(5-Phospho-D-ribosylaminoformimino)-1-(5-phosphoribosyl)-imidazole-4-carboxamide. Phosphoribosyl-AMP + H2O <=> 5-(5-Phospho-D-ribosylaminoformimino)-1-(5-phosphoribosyl)-imidazole-4-carboxamide (R04037, EC 3.5.4.19). Catalysed by phosphoribosyl-AMP cyclohydrolase: hisI (NY023_25450).
4) 5-(5-Phospho-D-ribosylaminoformimino)-1-(5-phosphoribosyl)-imidazole-4-carboxamide => N-(5'-Phospho-D-1'-ribulosylformimino)-5-amino-1-(5''-phospho-D-ribosyl)-4-imidazolecarboxamide. Reaction R04640.
5) N-(5'-Phospho-D-1'-ribulosylformimino)-5-amino-1-(5''-phospho-D-ribosyl)-4-imidazolecarboxamide => D-erythro-1-(Imidazol-4-yl)glycerol 3-phosphate. Reaction R04558.
6) D-erythro-1-(Imidazol-4-yl)glycerol 3-phosphate => 3-(Imidazol-4-yl)-2-oxopropyl phosphate. Reaction R03457.
7) 3-(Imidazol-4-yl)-2-oxopropyl phosphate <=> L-Histidinol phosphate. L-Histidinol phosphate + 2-Oxoglutarate <=> 3-(Imidazol-4-yl)-2-oxopropyl phosphate + L-Glutamate (R03243, EC 2.6.1.9). Catalysed by histidinol-phosphate aminotransferase: hisC (NY023_05100).
8) L-Histidinol phosphate => L-Histidinol. L-Histidinol phosphate + H2O <=> L-Histidinol + Orthophosphate (R03013, EC 3.1.3.15). Catalysed by histidinol-phosphatase: hisN (NY023_14495).
9) L-Histidinol => L-Histidinal. L-Histidinol + NAD+ <=> L-Histidinal + NADH + H+ (R03012, EC 1.1.1.23). Catalysed by histidinol dehydrogenase: hisD (NY023_05095).
10) L-Histidinal => L-Histidine. L-Histidinal + H2O + NAD+ <=> L-Histidine + NADH + H+ (R01163, EC 1.1.1.23). Catalysed by histidinol dehydrogenase: hisD.

Reaction sequence 2 (genes listed for only part of it):
1) L-Histidine => Urocanate. L-Histidine <=> Urocanate + Ammonia (R01168, EC 4.3.1.3). Catalysed by histidine ammonia-lyase: hutH (NY023_25555).
2) Urocanate => 4-Imidazolone-5-propanoate. 4-Imidazolone-5-propanoate <=> Urocanate + H2O (R02914, EC 4.2.1.49). Catalysed by urocanate hydratase: hutU (NY023_25560).
3) 4-Imidazolone-5-propanoate => N-Formimino-L-glutamate. 4-Imidazolone-5-propanoate + H2O <=> N-Formimino-L-glutamate (R02288, EC 3.5.2.7). Catalysed by imidazolonepropionase: hutI (NY023_25545).
4) N-Formimino-L-glutamate => N-Formyl-L-glutamate. Reaction R02286.
5) N-Formyl-L-glutamate => L-Glutamate. N-Formyl-L-glutamate + H2O <=> Formate + L-Glutamate (R00525, EC 3.5.1.68). Catalysed by N-formylglutamate deformylase: hutG (NY023_25540).

Further reactions:
  L-Glutamate + L-Cysteine => gamma-L-Glutamyl-L-cysteine. ATP + L-Glutamate + L-Cysteine <=> ADP + Orthophosphate + gamma-L-Glutamyl-L-cysteine (R00894, EC 6.3.2.2). Catalysed by glutamate---cysteine ligase: gshA (NY023_01165).

Name of this pathway: Histidine metabolism - Pseudomonas sp. NBB
KEGG pathway psnd00340
Class: Metabolism > Amino acid metabolism

Modules complete in this genome:
  Histidine biosynthesis, PRPP => histidine (M00026)
